Tryptophan metabolism in Acinetobacter baumannii Naval 83
Subsystem of AGORA2 Acinetobacter baumannii Naval 83, a genome-scale metabolic model of Acinetobacter baumannii Naval 83, version 2.01. It holds 11 reactions and 22 genes.

1. Acetyl Coenzyme A C-Acetyltransferase, EC 2.3.1.9
   2 Acetyl-CoA ⇌ Acetoacetyl-CoA + CoA  (cytosol)
   Genes: (ACINNAV83_RS17110 or ACINNAV83_RS16565 or ACINNAV83_RS12435 or ACINNAV83_RS17155 or ACINNAV83_RS09505) or (ACINNAV83_RS10585 or ACINNAV83_RS17155 or ACINNAV83_RS12435 or ACINNAV83_RS17110 or ACINNAV83_RS16565 or ACINNAV83_RS20425 or ACINNAV83_RS22175 or ACINNAV83_RS09505 or ACINNAV83_RS20230)
   Rhea 21039; KEGG R00238; MetaNetX MNXR95194

2. anthranilate synthase, EC 4.1.3.27
   chorismate + L-glutamine → anthranilate + L-glutamate + H+ + Pyruvate  (cytosol)
   Genes: 903909.3.2101_1.peg or 903909.3.3127_2.peg
   MetaNetX MNXR32743

3. anthranilate phosphoribosyltransferase, EC 2.4.2.18
   anthranilate + 5-Phospho-alpha-D-ribose 1-diphosphate → Diphosphate + N-(5-Phospho-D-ribosyl)anthranilate  (cytosol)
   Genes: 903909.3.3124_5.peg
   MetaNetX MNXR68365

4. phosphoribosylanthranilate isomerase, EC 5.3.1.24
   N-(5-Phospho-D-ribosyl)anthranilate ⇌ 1-(2-Carboxyphenylamino)-1-deoxy-D-ribulose 5-phosphate  (cytosol)
   Genes: 903909.3.2414_6.peg
   MetaNetX MNXR4422

5. indole-3-glycerol-phosphate synthase, EC 4.1.1.48
   1-(2-Carboxyphenylamino)-1-deoxy-D-ribulose 5-phosphate + H+ → C-(3-Indolyl)-glycerol 3-phosphate + CO2 + H2O  (cytosol)
   Genes: 903909.3.3123_9.peg
   MetaNetX MNXR3091

6. tryptophan synthase (indoleglycerol phosphate), EC 4.2.1.20
   C-(3-Indolyl)-glycerol 3-phosphate + L-serine → Glyceraldehyde 3-phosphate + H2O + L-tryptophan  (cytosol)
   Genes: 903909.3.2415_11.peg or 903909.3.2420_10.peg
   MetaNetX MNXR7565

7. (1S,2R)-1-C-(indol-3-yl)glycerol 3-phosphate, EC 4.2.1.20
   C-(3-Indolyl)-glycerol 3-phosphate ⇌ Glyceraldehyde 3-phosphate + Indole  (cytosol)
   Genes: ACINNAV83_RS17015 and ACINNAV83_RS17040
   MetaNetX MNXR9546

8. tryptophan synthase (indole), EC 4.2.1.122, 4.2.1.20
   Indole + L-serine → H2O + L-tryptophan  (cytosol)
   Genes: ACINNAV83_RS17015 and ACINNAV83_RS17040

9. anthranilate synthase 2, EC 4.1.3.27
   chorismate + Ammonium → anthranilate + H2O + H+ + Pyruvate  (cytosol)
   Genes: ACINNAV83_RS20510 and ACINNAV83_RS15430
   MetaNetX MNXR81688

10. N-Formyl-L-Kynurenine Amidohydrolase, EC 3.5.1.9
   N-formyl-L-kynurenine + H2O → L-kynurenine + Formate + H+  (cytosol)
   Genes: ACINNAV83_RS0104505
   Rhea 13012; KEGG R01959; MetaNetX MNXR99596

11. 3-Hydroxy-L-Kynurenine Hydrolase, EC 3.7.1.3
   H2O + 3-hydroxy-L-kynurenine → 3-hydroxyanthranilate + L-alanine  (cytosol)
   Genes: ACINNAV83_RS11605
   Rhea 25146; KEGG R02668; MetaNetX MNXR100656

Genes: ACINNAV83_RS17110, ACINNAV83_RS16565, ACINNAV83_RS12435, ACINNAV83_RS17155, ACINNAV83_RS09505, ACINNAV83_RS10585, ACINNAV83_RS20425, ACINNAV83_RS22175, ACINNAV83_RS20230, 903909.3.3124_5.peg, 903909.3.2101_1.peg, 903909.3.3127_2.peg, ACINNAV83_RS20510, ACINNAV83_RS15430, ACINNAV83_RS0104505, ACINNAV83_RS11605, 903909.3.3123_9.peg, 903909.3.2414_6.peg, 903909.3.2415_11.peg, 903909.3.2420_10.peg, ACINNAV83_RS17015, ACINNAV83_RS17040